KBase model GCF_000013125.1: Glycolysis / Gluconeogenesis
Organism: Anaplasma phagocytophilum str. HZ
9 reactions and 8 genes.
The model file names no subsystems; reactions are grouped by the subsystem or pathway that their identifiers have in BiGG, VMH, KEGG or MetaCyc, so a group may be only a fragment of its pathway.

1. D-Glyceraldehyde-3-phosphate:NAD+ oxidoreductase(phosphorylating) (rxn00781_c0), EC 1.2.1.12, 1.2.1.59
   NAD + Phosphate + Glyceraldehyde3-phosphate ⇌ NADH + H+ + 1,3-Bisphospho-D-glycerate  (cytosol)
   Genes: APH_RS05490
   KEGG R01061

2. ATP:3-phospho-D-glycerate 1-phosphotransferase (rxn01100_c0), EC 2.7.2.3
   ATP + 3-Phosphoglycerate ⇌ ADP + 1,3-Bisphospho-D-glycerate  (cytosol)
   Genes: APH_RS05365
   KEGG R01512

3. D-glyceraldehyde-3-phosphate aldose-ketose-isomerase (rxn00747_c0), EC 5.3.1.1
   Glyceraldehyde3-phosphate ⇌ Glycerone-phosphate  (cytosol)
   Genes: APH_RS02610
   KEGG R01015

4. acetyl-CoA:enzyme N6-(dihydrolipoyl)lysine S-acetyltransferase (rxn01871_c0), EC 2.3.1.12
   Acetyl-CoA + Dihydrolipoamide ⇌ CoA + S-Acetyldihydrolipoamide  (cytosol)
   Genes: APH_RS05080
   KEGG R02569

5. 2-(alpha-Hydroxyethyl)thiamine diphosphate:lipoamide (rxn02342_c0), EC 1.2.4.1
   Lipoamide + 2-Hydroxyethyl-ThPP ⇌ TPP + S-Acetyldihydrolipoamide  (cytosol)
   Genes: APH_RS00390 and APH_RS05300
   KEGG R03270

6. pyruvate:thiamin diphosphate acetaldehydetransferase (decarboxylating) (rxn00011_c0), EC 1.2.4.1, 2.2.1.6, 4.1.1.1
   Pyruvate + TPP + H+ → CO2 + 2-Hydroxyethyl-ThPP  (cytosol)
   Genes: APH_RS00390 and APH_RS05300
   KEGG R00014

7. 2-Phospho-D-glycerate 2,3-phosphomutase (rxn01106_c0), EC 5.4.2.1, 5.4.2.11, 5.4.2.12
   2-Phospho-D-glycerate ⇌ 3-Phosphoglycerate  (cytosol)
   Genes: APH_RS01715
   KEGG R01518

8. 2-phospho-D-glycerate hydro-lyase (phosphoenolpyruvate-forming) (rxn00459_c0), EC 4.2.1.11
   2-Phospho-D-glycerate ⇌ H2O + Phosphoenolpyruvate  (cytosol)
   Genes: APH_RS02890
   KEGG R00658

9. alpha-D-Glucose 1-phosphate 1,6-phosphomutase (rxn00704_c0), EC 5.4.2.2, 5.4.2.5
   D-glucose-6-phosphate → Glucose-1-phosphate  (cytosol)
   KEGG R08639